iTSA525 (Wheaties91/ctherm_tsacch_coculture): starch and sucrose metabolism
Organism: an organism or community that the file does not name
16 reactions and 8 genes.

- trehalose + Phosphate <-> D-Glucose + Manninotriose in the cytoplasm. alpha,alpha-Trehalose:orthophosphate beta-D-glucosyltransferase (EC 2.4.1.64), encoded by GenBank_glycoside_hydrolase_family_31.
- Manninotriose <-> D-Glucose 6-phosphate in the cytoplasm. beta-D-glucose 1,6-phosphomutase (EC 2.4.1.64), encoded by GenBank_beta__phosphoglucomutase.
- H2O + sucrose <-> D-Fructose + D-Glucose in the cytoplasm. Sucrose hydrolyzing enzyme (EC 3.2.1.20), encoded by GenBank_glycoside_hydrolase_family_31.
- H2O + xylan -> xylan + D-Xylose in the extracellular. xylanase, acting upon 6 monomoer xylan to d-xylose and xylan5 (EC 3.2.1.8, 3.2.1.37), encoded by GenBank_glycoside_hydrolase_family_11 or GenBank_glycoside_hydrolase_family_10_1459 or GenBank_glycoside_hydrolase_family_10_1460 or GenBank_glycoside_hydrolase_family_52 or GenBank_glycoside_hydrolase_family_39.
- H2O + xylan -> xylotriose + xylobiose in the extracellular. xylanase, acting upon 5 monomoer xylan to xylobiose and xylotriose (EC 3.2.1.8), encoded by GenBank_glycoside_hydrolase_family_11 or GenBank_glycoside_hydrolase_family_10_1459 or GenBank_glycoside_hydrolase_family_10_1460.
- H2O + xylotriose -> xylobiose + D-Xylose in the extracellular. xylanase, acting upon xylotriose to d-xylose and xylobiose (EC 3.2.1.8, 3.2.1.37), encoded by (GenBank_glycoside_hydrolase_family_11 or GenBank_glycoside_hydrolase_family_10_1459 or GenBank_glycoside_hydrolase_family_10_1460) or (GenBank_glycoside_hydrolase_family_52 or GenBank_glycoside_hydrolase_family_39).
- H2O + xylobiose -> 2 D-Xylose in the extracellular. xylanase, acting upon xylobiose to two d-xylose (EC 3.2.1.8, 3.2.1.37), encoded by (GenBank_glycoside_hydrolase_family_11 or GenBank_glycoside_hydrolase_family_10_1459 or GenBank_glycoside_hydrolase_family_10_1460) or (GenBank_glycoside_hydrolase_family_52 or GenBank_glycoside_hydrolase_family_39).
- H2O + xylan -> xylan + D-Xylose in the extracellular. xylanase, acting upon 5 monomoer xylan to d-xylose and xylan4 (EC 3.2.1.8, 3.2.1.37), encoded by (GenBank_glycoside_hydrolase_family_11 or GenBank_glycoside_hydrolase_family_10_1459 or GenBank_glycoside_hydrolase_family_10_1460) or (GenBank_glycoside_hydrolase_family_52 or GenBank_glycoside_hydrolase_family_39).
- H2O + xylan -> xylotriose + D-Xylose in the extracellular. xylanase, acting upon 4 monomoer xylan to d-xylose and xylotriose (EC 3.2.1.8, 3.2.1.37), encoded by (GenBank_glycoside_hydrolase_family_11 or GenBank_glycoside_hydrolase_family_10_1459 or GenBank_glycoside_hydrolase_family_10_1460) or (GenBank_glycoside_hydrolase_family_52 or GenBank_glycoside_hydrolase_family_39).
- H2O + xylan -> 2 xylobiose in the extracellular. xylanase, acting upon 4 monomoer xylan to 2 xylobiose (EC 3.2.1.8), encoded by GenBank_glycoside_hydrolase_family_11 or GenBank_glycoside_hydrolase_family_10_1459 or GenBank_glycoside_hydrolase_family_10_1460.
- H2O + xylan -> xylan + xylobiose in the extracellular. xylanase, acting upon 6 monomoer xylan to xylobiose and xylan4 (EC 3.2.1.8), encoded by GenBank_glycoside_hydrolase_family_11 or GenBank_glycoside_hydrolase_family_10_1459 or GenBank_glycoside_hydrolase_family_10_1460.
- H2O + xylan -> 2 xylotriose in the extracellular. xylanase, acting upon 6 monomoer xylan to two xylotriose (EC 3.2.1.8), encoded by GenBank_glycoside_hydrolase_family_11 or GenBank_glycoside_hydrolase_family_10_1459 or GenBank_glycoside_hydrolase_family_10_1460.
- stachyose + H2O -> D-Galactose + raffinose in the cytoplasm. A galactosidase stachyose (EC 3.2.1.22), encoded by GenBank_glycoside_hydrolase_clan_GH__D.
- raffinose + H2O -> D-Galactose + sucrose in the cytoplasm. Raffinose galactohydrolase (EC 3.2.1.22), encoded by GenBank_glycoside_hydrolase_clan_GH__D.
- Manninotriose + H2O -> D-Galactose + melibiose in the cytoplasm. Manninotriose galactohydrolase (EC 3.2.1.22), encoded by GenBank_glycoside_hydrolase_clan_GH__D.
- melibiose + H2O -> D-Galactose + D-Glucose in the cytoplasm. Manninotriose galactohydrolase (EC 3.2.1.22), encoded by GenBank_glycoside_hydrolase_clan_GH__D.

Genes: GenBank_glycoside_hydrolase_family_31, GenBank_beta__phosphoglucomutase, GenBank_glycoside_hydrolase_family_11, GenBank_glycoside_hydrolase_family_10_1459, GenBank_glycoside_hydrolase_family_10_1460, GenBank_glycoside_hydrolase_family_52, GenBank_glycoside_hydrolase_family_39, GenBank_glycoside_hydrolase_clan_GH__D